One subsystem of Anaerotruncus_sp__G3(2012)_SEED_model (LuisSoares/MMinte), a genome-scale metabolic model of Anaerotruncus sp. G3(2012): 3 reactions and 4 genes.
The model file names no subsystems; reactions are grouped by the subsystem or pathway that their identifiers have in BiGG, VMH, KEGG or MetaCyc, so a group may be only a fragment of its pathway.

1. (5-Glutamyl)-peptide:amino-acid 5-glutamyltransferase, EC 2.3.2.2
   L-Glutamate + L-3-Cyanoalanine <-> H2O + gamma-Glutamyl-beta-cyanoalanine  (cytosol_0)
   Genes: fig|1235835.3.peg.1978

2. formamide hydro lyase cyanide forming, EC 2.7.1.59, 4.2.1.66, 5.1.3.8
   Formamide <-> H2O + HCN  (cytosol_0)
   Genes: fig|1235835.3.peg.3071

3. (Z)-phenylacetaldehyde-oxime hydro-lyase, EC 4.99.1.7
   (Z)-Phenylacetaldehyde oxime <-> H2O + Benzyl cyanide  (cytosol_0)
   Genes: RefSeq.1235835.3.ASTA01000093.CDS.121428.122621.fwd or fig|1235835.3.peg.3182

Subsystem: Cyanoamino acid metabolism